Polyprenyl Metabolism in Bifidobacterium asteroides PRL2011
Subsystem of Bifidobacterium_asteroides_PRL2011GF (mSoraya/microbial_interactions), a genome-scale metabolic model of Bifidobacterium asteroides PRL2011. It holds 5 reactions and 2 genes.
The model file names no subsystems; reactions are grouped by the subsystem or pathway that their identifiers have in BiGG, VMH, KEGG or MetaCyc, so a group may be only a fragment of its pathway.

- Farnesyl diphosphate + 7 Isopentenyl diphosphate → 7 Diphosphate + (E,E,E,E,E,E,E,Z,Z) Decaprenyl diphosphate in the cytosol. DCPDPS, no gene assigned.
- Isopentenyl diphosphate + (E,E,E,E,E,E,E,Z,Z) Decaprenyl diphosphate → Diphosphate + Undecaprenyl diphosphate in the cytosol. UDPDPS2, encoded by WP_015021526.1.
- Farnesyl diphosphate + 7 Isopentenyl diphosphate → 7 Diphosphate + All trans Decaprenyl diphosphate in the cytosol. Decaprenyl synthase (EC 2.5.1.91), no gene assigned.
- Isopentenyl diphosphate + All trans Decaprenyl diphosphate → Diphosphate + Undecaprenyl diphosphate in the cytosol. Undecaprenyl-diphosphate synthase, encoded by WP_015021526.1.
- 2-C-methyl-D-erythritol 2,4-cyclodiphosphate + H+ → 1-hydroxy-2-methyl-2-(E)-butenyl 4-diphosphate + H2O in the cytosol. 2C-methyl-D-erythritol 2,4 cyclodiphosphate dehydratase, encoded by WP_033511002.1.

Genes: WP_033511002.1, WP_015021526.1